Reactions with no subsystem in Saccharomyces cerevisiae S288C (part 118 of 132)
Subsystem of modelSCE_PH20 (edkerk/pcSecYeastSpecies), a genome-scale metabolic model of Saccharomyces cerevisiae S288C. It holds 21264 reactions and 874 genes.

reaction | equation | compartment | EC | gene rule | PMID
r_YPR055W_subunit_degradation | 1384 H2O + 1384 ATP + YPR055W_subunit -> 1384 H+ + 1384 phosphate + 77 L-glutamate + 24 L-methionine + 42 L-alanine + 48 L-glutamine + 1384 ADP + 51 L-aspartate + 35 L-glycine + 34 L-arginine + 105 L-asparagine + 95 L-serine + 7 L-cysteine + 24 L-histidine + 94 L-isoleucine + 33 L-proline + 52 L-threonine + 8 L-tryptophan + 27 L-tyrosine + 134 L-leucine + 85 L-lysine + 54 L-phenylalanine + 37 L-valine | cytoplasm | - | - | -
YPR088C_folding_c: YPR088C folding into c | YPR088C_peptide -> YPR088C_folding | cytoplasm | - | - | -
YPR088C_misfold_c: YPR088C Misfolding | YPR088C_folding -> YPR088C_misfolding | cytoplasm | - | - | -
YPR088C_degradation_misfolding_c: YPR088C Misfolding | YPR088C_misfolding -> YPR088C_subunit | cytoplasm | - | - | -
r_YPR088C_subunit_degradation | 703 H2O + 703 ATP + YPR088C_subunit -> 703 H+ + 703 phosphate + 35 L-glutamate + 50 L-methionine + 37 L-alanine + 40 L-glutamine + 703 ADP + 22 L-aspartate + 47 L-glycine + 16 L-arginine + 28 L-asparagine + 33 L-serine + 4 L-cysteine + 5 L-histidine + 35 L-isoleucine + 23 L-proline + 33 L-threonine + 5 L-tyrosine + 32 L-leucine + 46 L-lysine + 23 L-phenylalanine + 28 L-valine | cytoplasm | - | - | -
YPR173C_Post_translation_PSTA_sec_RAC_complex | YPR173C_peptide -> YPR173C_translocate_1 | cytoplasm | - | - | -
YPR173C_Post_translation_PSTA_sec_Ssa1_Ydj1_Snl1_complex | H2O + ATP + YPR173C_translocate_1 -> H+ + phosphate + ADP + YPR173C_translocate_2 | cytoplasm | - | - | -
YPR173C_Post_translation_PSTA_sec_SEC61SEC63C_complex | YPR173C_translocate_2 -> YPR173C_translocate_3 | cytoplasm | - | - | -
YPR181C_folding_c: YPR181C folding into c | YPR181C_peptide -> YPR181C_folding | cytoplasm | - | - | -
YPR181C_misfold_c: YPR181C Misfolding | YPR181C_folding -> YPR181C_misfolding | cytoplasm | - | - | -
YPR181C_degradation_misfolding_c: YPR181C Misfolding | YPR181C_misfolding -> YPR181C_subunit | cytoplasm | - | - | -
r_YPR181C_subunit_degradation | 998 H2O + 998 ATP + YPR181C_subunit -> 998 H+ + 998 phosphate + 35 L-glutamate + 17 L-methionine + 62 L-alanine + 37 L-glutamine + 998 ADP + 46 L-aspartate + 38 L-glycine + 30 L-arginine + 46 L-asparagine + 62 L-serine + 11 L-cysteine + 18 L-histidine + 44 L-isoleucine + 48 L-proline + 52 L-threonine + 6 L-tryptophan + 28 L-tyrosine + 79 L-leucine + 31 L-lysine + 39 L-phenylalanine + 40 L-valine | cytoplasm | - | - | -
r_YAL005C_peptide_translation | 2574 H2O + 1287 ATP + 1287 GTP + 60 Ala-tRNA(Ala) + 26 Arg-tRNA(Arg) + 32 Asn-tRNA(Asn) + 49 Asp-tRNA(Asp) + 3 Cys-tRNA(Cys) + 23 Gln-tRNA(Gln) + 51 Glu-tRNA(Glu) + 50 Gly-tRNA(Gly) + 5 His-tRNA(His) + 40 Ile-tRNA(Ile) + 48 Leu-tRNA(Leu) + 53 Lys-tRNA(Lys) + 9 Met-tRNA(Met) + 28 Phe-tRNA(Phe) + 28 Pro-tRNA(Pro) + 41 Ser-tRNA(Ser) + 45 Thr-tRNA(Thr) + Trp-tRNA(Trp) + 10 Tyr-tRNA(Tyr) + 41 Val-tRNA(Val) -> 2574 H+ + 2574 phosphate + 1287 ADP + 1287 GDP + 60 tRNA(Ala) + 26 tRNA(Arg) + 32 tRNA(Asn) + 49 tRNA(Asp) + 3 tRNA(Cys) + 23 tRNA(Gln) + 51 tRNA(Glu) + 50 tRNA(Gly) + 5 tRNA(His) + 40 tRNA(Ile) + 48 tRNA(Leu) + 53 tRNA(Lys) + 9 tRNA(Met) + 28 tRNA(Phe) + 28 tRNA(Pro) + 41 tRNA(Ser) + 45 tRNA(Thr) + tRNA(Trp) + 10 tRNA(Tyr) + 41 tRNA(Val) + YAL005C_peptide | cytoplasm | - | - | -
r_YAL007C_peptide_translation | 866 H2O + 433 ATP + 433 GTP + 16 Ala-tRNA(Ala) + 6 Arg-tRNA(Arg) + 14 Asn-tRNA(Asn) + 12 Asp-tRNA(Asp) + 2 Cys-tRNA(Cys) + 5 Gln-tRNA(Gln) + 13 Glu-tRNA(Glu) + 8 Gly-tRNA(Gly) + His-tRNA(His) + 22 Ile-tRNA(Ile) + 22 Leu-tRNA(Leu) + 14 Lys-tRNA(Lys) + 4 Met-tRNA(Met) + 11 Phe-tRNA(Phe) + 4 Pro-tRNA(Pro) + 19 Ser-tRNA(Ser) + 16 Thr-tRNA(Thr) + 2 Trp-tRNA(Trp) + 9 Tyr-tRNA(Tyr) + 16 Val-tRNA(Val) -> 866 H+ + 866 phosphate + 433 ADP + 433 GDP + 16 tRNA(Ala) + 6 tRNA(Arg) + 14 tRNA(Asn) + 12 tRNA(Asp) + 2 tRNA(Cys) + 5 tRNA(Gln) + 13 tRNA(Glu) + 8 tRNA(Gly) + tRNA(His) + 22 tRNA(Ile) + 22 tRNA(Leu) + 14 tRNA(Lys) + 4 tRNA(Met) + 11 tRNA(Phe) + 4 tRNA(Pro) + 19 tRNA(Ser) + 16 tRNA(Thr) + 2 tRNA(Trp) + 9 tRNA(Tyr) + 16 tRNA(Val) + YAL007C_peptide | cytoplasm | - | - | -
r_YAR002C_A_peptide_translation | 882 H2O + 441 ATP + 441 GTP + 19 Ala-tRNA(Ala) + 8 Arg-tRNA(Arg) + 5 Asn-tRNA(Asn) + 15 Asp-tRNA(Asp) + 5 Cys-tRNA(Cys) + 14 Gln-tRNA(Gln) + 12 Glu-tRNA(Glu) + 14 Gly-tRNA(Gly) + 6 His-tRNA(His) + 15 Ile-tRNA(Ile) + 22 Leu-tRNA(Leu) + 19 Lys-tRNA(Lys) + 5 Met-tRNA(Met) + 11 Phe-tRNA(Phe) + 2 Pro-tRNA(Pro) + 12 Ser-tRNA(Ser) + 11 Thr-tRNA(Thr) + 4 Trp-tRNA(Trp) + 6 Tyr-tRNA(Tyr) + 15 Val-tRNA(Val) -> 882 H+ + 882 phosphate + 441 ADP + 441 GDP + 19 tRNA(Ala) + 8 tRNA(Arg) + 5 tRNA(Asn) + 15 tRNA(Asp) + 5 tRNA(Cys) + 14 tRNA(Gln) + 12 tRNA(Glu) + 14 tRNA(Gly) + 6 tRNA(His) + 15 tRNA(Ile) + 22 tRNA(Leu) + 19 tRNA(Lys) + 5 tRNA(Met) + 11 tRNA(Phe) + 2 tRNA(Pro) + 12 tRNA(Ser) + 11 tRNA(Thr) + 4 tRNA(Trp) + 6 tRNA(Tyr) + 15 tRNA(Val) + YAR002C_A_peptide | cytoplasm | - | - | -
r_YBL040C_peptide_translation | 882 H2O + 441 ATP + 441 GTP + 11 Ala-tRNA(Ala) + 8 Arg-tRNA(Arg) + 6 Asn-tRNA(Asn) + 6 Asp-tRNA(Asp) + 5 Gln-tRNA(Gln) + 5 Glu-tRNA(Glu) + 10 Gly-tRNA(Gly) + 8 His-tRNA(His) + 21 Ile-tRNA(Ile) + 33 Leu-tRNA(Leu) + 15 Lys-tRNA(Lys) + 8 Met-tRNA(Met) + 18 Phe-tRNA(Phe) + 4 Pro-tRNA(Pro) + 15 Ser-tRNA(Ser) + 17 Thr-tRNA(Thr) + 5 Trp-tRNA(Trp) + 15 Tyr-tRNA(Tyr) + 10 Val-tRNA(Val) -> 882 H+ + 882 phosphate + 441 ADP + 441 GDP + 11 tRNA(Ala) + 8 tRNA(Arg) + 6 tRNA(Asn) + 6 tRNA(Asp) + 5 tRNA(Gln) + 5 tRNA(Glu) + 10 tRNA(Gly) + 8 tRNA(His) + 21 tRNA(Ile) + 33 tRNA(Leu) + 15 tRNA(Lys) + 8 tRNA(Met) + 18 tRNA(Phe) + 4 tRNA(Pro) + 15 tRNA(Ser) + 17 tRNA(Thr) + 5 tRNA(Trp) + 15 tRNA(Tyr) + 10 tRNA(Val) + YBL040C_peptide | cytoplasm | - | - | -
r_YBL050W_peptide_translation | 1174 H2O + 587 ATP + 587 GTP + 30 Ala-tRNA(Ala) + 10 Arg-tRNA(Arg) + 15 Asn-tRNA(Asn) + 24 Asp-tRNA(Asp) + 7 Cys-tRNA(Cys) + 15 Gln-tRNA(Gln) + 24 Glu-tRNA(Glu) + 17 Gly-tRNA(Gly) + 3 His-tRNA(His) + 14 Ile-tRNA(Ile) + 30 Leu-tRNA(Leu) + 27 Lys-tRNA(Lys) + 5 Met-tRNA(Met) + 15 Phe-tRNA(Phe) + 3 Pro-tRNA(Pro) + 25 Ser-tRNA(Ser) + 6 Thr-tRNA(Thr) + 3 Trp-tRNA(Trp) + 11 Tyr-tRNA(Tyr) + 9 Val-tRNA(Val) -> 1174 H+ + 1174 phosphate + 587 ADP + 587 GDP + 30 tRNA(Ala) + 10 tRNA(Arg) + 15 tRNA(Asn) + 24 tRNA(Asp) + 7 tRNA(Cys) + 15 tRNA(Gln) + 24 tRNA(Glu) + 17 tRNA(Gly) + 3 tRNA(His) + 14 tRNA(Ile) + 30 tRNA(Leu) + 27 tRNA(Lys) + 5 tRNA(Met) + 15 tRNA(Phe) + 3 tRNA(Pro) + 25 tRNA(Ser) + 6 tRNA(Thr) + 3 tRNA(Trp) + 11 tRNA(Tyr) + 9 tRNA(Val) + YBL050W_peptide | cytoplasm | - | - | -
r_YBR015C_peptide_translation | 2394 H2O + 1197 ATP + 1197 GTP + 34 Ala-tRNA(Ala) + 17 Arg-tRNA(Arg) + 35 Asn-tRNA(Asn) + 48 Asp-tRNA(Asp) + 7 Cys-tRNA(Cys) + 9 Gln-tRNA(Gln) + 34 Glu-tRNA(Glu) + 35 Gly-tRNA(Gly) + 11 His-tRNA(His) + 29 Ile-tRNA(Ile) + 60 Leu-tRNA(Leu) + 57 Lys-tRNA(Lys) + 11 Met-tRNA(Met) + 34 Phe-tRNA(Phe) + 25 Pro-tRNA(Pro) + 43 Ser-tRNA(Ser) + 36 Thr-tRNA(Thr) + 4 Trp-tRNA(Trp) + 36 Tyr-tRNA(Tyr) + 33 Val-tRNA(Val) -> 2394 H+ + 2394 phosphate + 1197 ADP + 1197 GDP + 34 tRNA(Ala) + 17 tRNA(Arg) + 35 tRNA(Asn) + 48 tRNA(Asp) + 7 tRNA(Cys) + 9 tRNA(Gln) + 34 tRNA(Glu) + 35 tRNA(Gly) + 11 tRNA(His) + 29 tRNA(Ile) + 60 tRNA(Leu) + 57 tRNA(Lys) + 11 tRNA(Met) + 34 tRNA(Phe) + 25 tRNA(Pro) + 43 tRNA(Ser) + 36 tRNA(Thr) + 4 tRNA(Trp) + 36 tRNA(Tyr) + 33 tRNA(Val) + YBR015C_peptide | cytoplasm | - | - | -
r_YBR102C_peptide_translation | 3018 H2O + 1509 ATP + 1509 GTP + 34 Ala-tRNA(Ala) + 43 Arg-tRNA(Arg) + 66 Asn-tRNA(Asn) + 53 Asp-tRNA(Asp) + 6 Cys-tRNA(Cys) + 37 Gln-tRNA(Gln) + 46 Glu-tRNA(Glu) + 22 Gly-tRNA(Gly) + 11 His-tRNA(His) + 45 Ile-tRNA(Ile) + 83 Leu-tRNA(Leu) + 58 Lys-tRNA(Lys) + 21 Met-tRNA(Met) + 27 Phe-tRNA(Phe) + 31 Pro-tRNA(Pro) + 81 Ser-tRNA(Ser) + 38 Thr-tRNA(Thr) + 4 Trp-tRNA(Trp) + 12 Tyr-tRNA(Tyr) + 36 Val-tRNA(Val) -> 3018 H+ + 3018 phosphate + 1509 ADP + 1509 GDP + 34 tRNA(Ala) + 43 tRNA(Arg) + 66 tRNA(Asn) + 53 tRNA(Asp) + 6 tRNA(Cys) + 37 tRNA(Gln) + 46 tRNA(Glu) + 22 tRNA(Gly) + 11 tRNA(His) + 45 tRNA(Ile) + 83 tRNA(Leu) + 58 tRNA(Lys) + 21 tRNA(Met) + 27 tRNA(Phe) + 31 tRNA(Pro) + 81 tRNA(Ser) + 38 tRNA(Thr) + 4 tRNA(Trp) + 12 tRNA(Tyr) + 36 tRNA(Val) + YBR102C_peptide | cytoplasm | - | - | -
r_YBR170C_peptide_translation | 2326 H2O + 1163 ATP + 1163 GTP + 25 Ala-tRNA(Ala) + 22 Arg-tRNA(Arg) + 30 Asn-tRNA(Asn) + 34 Asp-tRNA(Asp) + 10 Cys-tRNA(Cys) + 27 Gln-tRNA(Gln) + 47 Glu-tRNA(Glu) + 39 Gly-tRNA(Gly) + 18 His-tRNA(His) + 36 Ile-tRNA(Ile) + 48 Leu-tRNA(Leu) + 40 Lys-tRNA(Lys) + 17 Met-tRNA(Met) + 25 Phe-tRNA(Phe) + 24 Pro-tRNA(Pro) + 52 Ser-tRNA(Ser) + 25 Thr-tRNA(Thr) + 7 Trp-tRNA(Trp) + 22 Tyr-tRNA(Tyr) + 33 Val-tRNA(Val) -> 2326 H+ + 2326 phosphate + 1163 ADP + 1163 GDP + 25 tRNA(Ala) + 22 tRNA(Arg) + 30 tRNA(Asn) + 34 tRNA(Asp) + 10 tRNA(Cys) + 27 tRNA(Gln) + 47 tRNA(Glu) + 39 tRNA(Gly) + 18 tRNA(His) + 36 tRNA(Ile) + 48 tRNA(Leu) + 40 tRNA(Lys) + 17 tRNA(Met) + 25 tRNA(Phe) + 24 tRNA(Pro) + 52 tRNA(Ser) + 25 tRNA(Thr) + 7 tRNA(Trp) + 22 tRNA(Tyr) + 33 tRNA(Val) + YBR170C_peptide | cytoplasm | - | - | -
r_YBR171W_peptide_translation | 830 H2O + 415 ATP + 415 GTP + 9 Ala-tRNA(Ala) + 10 Arg-tRNA(Arg) + 12 Asn-tRNA(Asn) + 6 Asp-tRNA(Asp) + 3 Cys-tRNA(Cys) + 9 Gln-tRNA(Gln) + 25 Glu-tRNA(Glu) + 6 Gly-tRNA(Gly) + 2 His-tRNA(His) + 15 Ile-tRNA(Ile) + 21 Leu-tRNA(Leu) + 21 Lys-tRNA(Lys) + 5 Met-tRNA(Met) + 12 Phe-tRNA(Phe) + 5 Pro-tRNA(Pro) + 15 Ser-tRNA(Ser) + 7 Thr-tRNA(Thr) + 3 Trp-tRNA(Trp) + 7 Tyr-tRNA(Tyr) + 14 Val-tRNA(Val) -> 830 H+ + 830 phosphate + 415 ADP + 415 GDP + 9 tRNA(Ala) + 10 tRNA(Arg) + 12 tRNA(Asn) + 6 tRNA(Asp) + 3 tRNA(Cys) + 9 tRNA(Gln) + 25 tRNA(Glu) + 6 tRNA(Gly) + 2 tRNA(His) + 15 tRNA(Ile) + 21 tRNA(Leu) + 21 tRNA(Lys) + 5 tRNA(Met) + 12 tRNA(Phe) + 5 tRNA(Pro) + 15 tRNA(Ser) + 7 tRNA(Thr) + 3 tRNA(Trp) + 7 tRNA(Tyr) + 14 tRNA(Val) + YBR171W_peptide | cytoplasm | - | - | -
r_YBR201W_peptide_translation | 850 H2O + 425 ATP + 425 GTP + 8 Ala-tRNA(Ala) + 8 Arg-tRNA(Arg) + 13 Asn-tRNA(Asn) + 10 Asp-tRNA(Asp) + 3 Cys-tRNA(Cys) + 3 Gln-tRNA(Gln) + 6 Glu-tRNA(Glu) + 13 Gly-tRNA(Gly) + 3 His-tRNA(His) + 21 Ile-tRNA(Ile) + 26 Leu-tRNA(Leu) + 10 Lys-tRNA(Lys) + 10 Met-tRNA(Met) + 13 Phe-tRNA(Phe) + 8 Pro-tRNA(Pro) + 14 Ser-tRNA(Ser) + 7 Thr-tRNA(Thr) + 5 Trp-tRNA(Trp) + 14 Tyr-tRNA(Tyr) + 17 Val-tRNA(Val) -> 850 H+ + 850 phosphate + 425 ADP + 425 GDP + 8 tRNA(Ala) + 8 tRNA(Arg) + 13 tRNA(Asn) + 10 tRNA(Asp) + 3 tRNA(Cys) + 3 tRNA(Gln) + 6 tRNA(Glu) + 13 tRNA(Gly) + 3 tRNA(His) + 21 tRNA(Ile) + 26 tRNA(Leu) + 10 tRNA(Lys) + 10 tRNA(Met) + 13 tRNA(Phe) + 8 tRNA(Pro) + 14 tRNA(Ser) + 7 tRNA(Thr) + 5 tRNA(Trp) + 14 tRNA(Tyr) + 17 tRNA(Val) + YBR201W_peptide | cytoplasm | - | - | -
r_YBR254C_peptide_translation | 706 H2O + 353 ATP + 353 GTP + 9 Ala-tRNA(Ala) + 7 Arg-tRNA(Arg) + 17 Asn-tRNA(Asn) + 10 Asp-tRNA(Asp) + Cys-tRNA(Cys) + 7 Gln-tRNA(Gln) + 7 Glu-tRNA(Glu) + 14 Gly-tRNA(Gly) + 5 His-tRNA(His) + 12 Ile-tRNA(Ile) + 13 Leu-tRNA(Leu) + 9 Lys-tRNA(Lys) + 6 Met-tRNA(Met) + 10 Phe-tRNA(Phe) + 9 Pro-tRNA(Pro) + 13 Ser-tRNA(Ser) + 7 Thr-tRNA(Thr) + Trp-tRNA(Trp) + 9 Tyr-tRNA(Tyr) + 10 Val-tRNA(Val) -> 706 H+ + 706 phosphate + 353 ADP + 353 GDP + 9 tRNA(Ala) + 7 tRNA(Arg) + 17 tRNA(Asn) + 10 tRNA(Asp) + tRNA(Cys) + 7 tRNA(Gln) + 7 tRNA(Glu) + 14 tRNA(Gly) + 5 tRNA(His) + 12 tRNA(Ile) + 13 tRNA(Leu) + 9 tRNA(Lys) + 6 tRNA(Met) + 10 tRNA(Phe) + 9 tRNA(Pro) + 13 tRNA(Ser) + 7 tRNA(Thr) + tRNA(Trp) + 9 tRNA(Tyr) + 10 tRNA(Val) + YBR254C_peptide | cytoplasm | - | - | -
r_YBR283C_peptide_translation | 1966 H2O + 983 ATP + 983 GTP + 36 Ala-tRNA(Ala) + 13 Arg-tRNA(Arg) + 20 Asn-tRNA(Asn) + 15 Asp-tRNA(Asp) + 4 Cys-tRNA(Cys) + 22 Gln-tRNA(Gln) + 18 Glu-tRNA(Glu) + 42 Gly-tRNA(Gly) + 4 His-tRNA(His) + 56 Ile-tRNA(Ile) + 60 Leu-tRNA(Leu) + 22 Lys-tRNA(Lys) + 6 Met-tRNA(Met) + 35 Phe-tRNA(Phe) + 22 Pro-tRNA(Pro) + 27 Ser-tRNA(Ser) + 31 Thr-tRNA(Thr) + 2 Trp-tRNA(Trp) + 14 Tyr-tRNA(Tyr) + 42 Val-tRNA(Val) -> 1966 H+ + 1966 phosphate + 983 ADP + 983 GDP + 36 tRNA(Ala) + 13 tRNA(Arg) + 20 tRNA(Asn) + 15 tRNA(Asp) + 4 tRNA(Cys) + 22 tRNA(Gln) + 18 tRNA(Glu) + 42 tRNA(Gly) + 4 tRNA(His) + 56 tRNA(Ile) + 60 tRNA(Leu) + 22 tRNA(Lys) + 6 tRNA(Met) + 35 tRNA(Phe) + 22 tRNA(Pro) + 27 tRNA(Ser) + 31 tRNA(Thr) + 2 tRNA(Trp) + 14 tRNA(Tyr) + 42 tRNA(Val) + YBR283C_peptide | cytoplasm | - | - | -
r_YBR288C_peptide_translation | 1938 H2O + 969 ATP + 969 GTP + 15 Ala-tRNA(Ala) + 17 Arg-tRNA(Arg) + 33 Asn-tRNA(Asn) + 30 Asp-tRNA(Asp) + 7 Cys-tRNA(Cys) + 25 Gln-tRNA(Gln) + 27 Glu-tRNA(Glu) + 27 Gly-tRNA(Gly) + 10 His-tRNA(His) + 36 Ile-tRNA(Ile) + 50 Leu-tRNA(Leu) + 35 Lys-tRNA(Lys) + 8 Met-tRNA(Met) + 22 Phe-tRNA(Phe) + 15 Pro-tRNA(Pro) + 45 Ser-tRNA(Ser) + 25 Thr-tRNA(Thr) + 4 Trp-tRNA(Trp) + 20 Tyr-tRNA(Tyr) + 33 Val-tRNA(Val) -> 1938 H+ + 1938 phosphate + 969 ADP + 969 GDP + 15 tRNA(Ala) + 17 tRNA(Arg) + 33 tRNA(Asn) + 30 tRNA(Asp) + 7 tRNA(Cys) + 25 tRNA(Gln) + 27 tRNA(Glu) + 27 tRNA(Gly) + 10 tRNA(His) + 36 tRNA(Ile) + 50 tRNA(Leu) + 35 tRNA(Lys) + 8 tRNA(Met) + 22 tRNA(Phe) + 15 tRNA(Pro) + 45 tRNA(Ser) + 25 tRNA(Thr) + 4 tRNA(Trp) + 20 tRNA(Tyr) + 33 tRNA(Val) + YBR288C_peptide | cytoplasm | - | - | -
r_YCL001W_peptide_translation | 758 H2O + 379 ATP + 379 GTP + 6 Ala-tRNA(Ala) + 9 Arg-tRNA(Arg) + 8 Asn-tRNA(Asn) + 8 Asp-tRNA(Asp) + 2 Cys-tRNA(Cys) + 6 Gln-tRNA(Gln) + 10 Glu-tRNA(Glu) + 9 Gly-tRNA(Gly) + 4 His-tRNA(His) + 14 Ile-tRNA(Ile) + 27 Leu-tRNA(Leu) + 11 Lys-tRNA(Lys) + 11 Met-tRNA(Met) + 15 Phe-tRNA(Phe) + 8 Pro-tRNA(Pro) + 13 Ser-tRNA(Ser) + 8 Thr-tRNA(Thr) + 4 Trp-tRNA(Trp) + 10 Tyr-tRNA(Tyr) + 6 Val-tRNA(Val) -> 758 H+ + 758 phosphate + 379 ADP + 379 GDP + 6 tRNA(Ala) + 9 tRNA(Arg) + 8 tRNA(Asn) + 8 tRNA(Asp) + 2 tRNA(Cys) + 6 tRNA(Gln) + 10 tRNA(Glu) + 9 tRNA(Gly) + 4 tRNA(His) + 14 tRNA(Ile) + 27 tRNA(Leu) + 11 tRNA(Lys) + 11 tRNA(Met) + 15 tRNA(Phe) + 8 tRNA(Pro) + 13 tRNA(Ser) + 8 tRNA(Thr) + 4 tRNA(Trp) + 10 tRNA(Tyr) + 6 tRNA(Val) + YCL001W_peptide | cytoplasm | - | - | -
r_YCR017C_peptide_translation | 3818 H2O + 1909 ATP + 1909 GTP + 63 Ala-tRNA(Ala) + 31 Arg-tRNA(Arg) + 34 Asn-tRNA(Asn) + 41 Asp-tRNA(Asp) + 9 Cys-tRNA(Cys) + 25 Gln-tRNA(Gln) + 41 Glu-tRNA(Glu) + 66 Gly-tRNA(Gly) + 25 His-tRNA(His) + 73 Ile-tRNA(Ile) + 107 Leu-tRNA(Leu) + 34 Lys-tRNA(Lys) + 25 Met-tRNA(Met) + 65 Phe-tRNA(Phe) + 41 Pro-tRNA(Pro) + 70 Ser-tRNA(Ser) + 63 Thr-tRNA(Thr) + 23 Trp-tRNA(Trp) + 54 Tyr-tRNA(Tyr) + 64 Val-tRNA(Val) -> 3818 H+ + 3818 phosphate + 1909 ADP + 1909 GDP + 63 tRNA(Ala) + 31 tRNA(Arg) + 34 tRNA(Asn) + 41 tRNA(Asp) + 9 tRNA(Cys) + 25 tRNA(Gln) + 41 tRNA(Glu) + 66 tRNA(Gly) + 25 tRNA(His) + 73 tRNA(Ile) + 107 tRNA(Leu) + 34 tRNA(Lys) + 25 tRNA(Met) + 65 tRNA(Phe) + 41 tRNA(Pro) + 70 tRNA(Ser) + 63 tRNA(Thr) + 23 tRNA(Trp) + 54 tRNA(Tyr) + 64 tRNA(Val) + YCR017C_peptide | cytoplasm | - | - | -
r_YCR044C_peptide_translation | 1434 H2O + 717 ATP + 717 GTP + 20 Ala-tRNA(Ala) + 18 Arg-tRNA(Arg) + 12 Asn-tRNA(Asn) + 18 Asp-tRNA(Asp) + 12 Cys-tRNA(Cys) + 13 Gln-tRNA(Gln) + 16 Glu-tRNA(Glu) + 12 Gly-tRNA(Gly) + 11 His-tRNA(His) + 31 Ile-tRNA(Ile) + 37 Leu-tRNA(Leu) + 13 Lys-tRNA(Lys) + 11 Met-tRNA(Met) + 33 Phe-tRNA(Phe) + 10 Pro-tRNA(Pro) + 20 Ser-tRNA(Ser) + 20 Thr-tRNA(Thr) + 11 Trp-tRNA(Trp) + 22 Tyr-tRNA(Tyr) + 18 Val-tRNA(Val) -> 1434 H+ + 1434 phosphate + 717 ADP + 717 GDP + 20 tRNA(Ala) + 18 tRNA(Arg) + 12 tRNA(Asn) + 18 tRNA(Asp) + 12 tRNA(Cys) + 13 tRNA(Gln) + 16 tRNA(Glu) + 12 tRNA(Gly) + 11 tRNA(His) + 31 tRNA(Ile) + 37 tRNA(Leu) + 13 tRNA(Lys) + 11 tRNA(Met) + 33 tRNA(Phe) + 10 tRNA(Pro) + 20 tRNA(Ser) + 20 tRNA(Thr) + 11 tRNA(Trp) + 22 tRNA(Tyr) + 18 tRNA(Val) + YCR044C_peptide | cytoplasm | - | - | -
r_YCR067C_peptide_translation | 4266 H2O + 2133 ATP + 2133 GTP + 68 Ala-tRNA(Ala) + 25 Arg-tRNA(Arg) + 65 Asn-tRNA(Asn) + 56 Asp-tRNA(Asp) + 2 Cys-tRNA(Cys) + 21 Gln-tRNA(Gln) + 71 Glu-tRNA(Glu) + 36 Gly-tRNA(Gly) + 17 His-tRNA(His) + 76 Ile-tRNA(Ile) + 77 Leu-tRNA(Leu) + 45 Lys-tRNA(Lys) + 17 Met-tRNA(Met) + 44 Phe-tRNA(Phe) + 49 Pro-tRNA(Pro) + 195 Ser-tRNA(Ser) + 102 Thr-tRNA(Thr) + 2 Trp-tRNA(Trp) + 19 Tyr-tRNA(Tyr) + 79 Val-tRNA(Val) -> 4266 H+ + 4266 phosphate + 2133 ADP + 2133 GDP + 68 tRNA(Ala) + 25 tRNA(Arg) + 65 tRNA(Asn) + 56 tRNA(Asp) + 2 tRNA(Cys) + 21 tRNA(Gln) + 71 tRNA(Glu) + 36 tRNA(Gly) + 17 tRNA(His) + 76 tRNA(Ile) + 77 tRNA(Leu) + 45 tRNA(Lys) + 17 tRNA(Met) + 44 tRNA(Phe) + 49 tRNA(Pro) + 195 tRNA(Ser) + 102 tRNA(Thr) + 2 tRNA(Trp) + 19 tRNA(Tyr) + 79 tRNA(Val) + YCR067C_peptide | cytoplasm | - | - | -
r_YDL058W_peptide_translation | 7166 H2O + 3583 ATP + 3583 GTP + 85 Ala-tRNA(Ala) + 60 Arg-tRNA(Arg) + 114 Asn-tRNA(Asn) + 112 Asp-tRNA(Asp) + 9 Cys-tRNA(Cys) + 89 Gln-tRNA(Gln) + 256 Glu-tRNA(Glu) + 36 Gly-tRNA(Gly) + 22 His-tRNA(His) + 116 Ile-tRNA(Ile) + 216 Leu-tRNA(Leu) + 204 Lys-tRNA(Lys) + 27 Met-tRNA(Met) + 50 Phe-tRNA(Phe) + 28 Pro-tRNA(Pro) + 158 Ser-tRNA(Ser) + 100 Thr-tRNA(Thr) + 7 Trp-tRNA(Trp) + 34 Tyr-tRNA(Tyr) + 68 Val-tRNA(Val) -> 7166 H+ + 7166 phosphate + 3583 ADP + 3583 GDP + 85 tRNA(Ala) + 60 tRNA(Arg) + 114 tRNA(Asn) + 112 tRNA(Asp) + 9 tRNA(Cys) + 89 tRNA(Gln) + 256 tRNA(Glu) + 36 tRNA(Gly) + 22 tRNA(His) + 116 tRNA(Ile) + 216 tRNA(Leu) + 204 tRNA(Lys) + 27 tRNA(Met) + 50 tRNA(Phe) + 28 tRNA(Pro) + 158 tRNA(Ser) + 100 tRNA(Thr) + 7 tRNA(Trp) + 34 tRNA(Tyr) + 68 tRNA(Val) + YDL058W_peptide | cytoplasm | - | - | -
r_YDL092W_peptide_translation | 590 H2O + 295 ATP + 295 GTP + 7 Ala-tRNA(Ala) + 5 Arg-tRNA(Arg) + 8 Asn-tRNA(Asn) + 7 Asp-tRNA(Asp) + 2 Cys-tRNA(Cys) + 4 Gln-tRNA(Gln) + 9 Glu-tRNA(Glu) + 8 Gly-tRNA(Gly) + 4 His-tRNA(His) + 6 Ile-tRNA(Ile) + 9 Leu-tRNA(Leu) + 23 Lys-tRNA(Lys) + 4 Met-tRNA(Met) + 6 Phe-tRNA(Phe) + 5 Pro-tRNA(Pro) + 17 Ser-tRNA(Ser) + 9 Thr-tRNA(Thr) + Trp-tRNA(Trp) + 4 Tyr-tRNA(Tyr) + 9 Val-tRNA(Val) -> 590 H+ + 590 phosphate + 295 ADP + 295 GDP + 7 tRNA(Ala) + 5 tRNA(Arg) + 8 tRNA(Asn) + 7 tRNA(Asp) + 2 tRNA(Cys) + 4 tRNA(Gln) + 9 tRNA(Glu) + 8 tRNA(Gly) + 4 tRNA(His) + 6 tRNA(Ile) + 9 tRNA(Leu) + 23 tRNA(Lys) + 4 tRNA(Met) + 6 tRNA(Phe) + 5 tRNA(Pro) + 17 tRNA(Ser) + 9 tRNA(Thr) + tRNA(Trp) + 4 tRNA(Tyr) + 9 tRNA(Val) + YDL092W_peptide | cytoplasm | - | - | -
r_YDL099W_peptide_translation | 1370 H2O + 685 ATP + 685 GTP + 20 Ala-tRNA(Ala) + 9 Arg-tRNA(Arg) + 33 Asn-tRNA(Asn) + 25 Asp-tRNA(Asp) + 22 Gln-tRNA(Gln) + 51 Glu-tRNA(Glu) + 15 Gly-tRNA(Gly) + His-tRNA(His) + 14 Ile-tRNA(Ile) + 19 Leu-tRNA(Leu) + 37 Lys-tRNA(Lys) + 8 Met-tRNA(Met) + 6 Phe-tRNA(Phe) + 8 Pro-tRNA(Pro) + 25 Ser-tRNA(Ser) + 30 Thr-tRNA(Thr) + 3 Trp-tRNA(Trp) + 16 Val-tRNA(Val) -> 1370 H+ + 1370 phosphate + 685 ADP + 685 GDP + 20 tRNA(Ala) + 9 tRNA(Arg) + 33 tRNA(Asn) + 25 tRNA(Asp) + 22 tRNA(Gln) + 51 tRNA(Glu) + 15 tRNA(Gly) + tRNA(His) + 14 tRNA(Ile) + 19 tRNA(Leu) + 37 tRNA(Lys) + 8 tRNA(Met) + 6 tRNA(Phe) + 8 tRNA(Pro) + 25 tRNA(Ser) + 30 tRNA(Thr) + 3 tRNA(Trp) + 16 tRNA(Val) + YDL099W_peptide | cytoplasm | - | - | -
r_YDL126C_peptide_translation | 3346 H2O + 1673 ATP + 1673 GTP + 81 Ala-tRNA(Ala) + 51 Arg-tRNA(Arg) + 42 Asn-tRNA(Asn) + 69 Asp-tRNA(Asp) + 4 Cys-tRNA(Cys) + 20 Gln-tRNA(Gln) + 73 Glu-tRNA(Glu) + 59 Gly-tRNA(Gly) + 11 His-tRNA(His) + 51 Ile-tRNA(Ile) + 69 Leu-tRNA(Leu) + 49 Lys-tRNA(Lys) + 24 Met-tRNA(Met) + 28 Phe-tRNA(Phe) + 41 Pro-tRNA(Pro) + 40 Ser-tRNA(Ser) + 39 Thr-tRNA(Thr) + 3 Trp-tRNA(Trp) + 18 Tyr-tRNA(Tyr) + 64 Val-tRNA(Val) -> 3346 H+ + 3346 phosphate + 1673 ADP + 1673 GDP + 81 tRNA(Ala) + 51 tRNA(Arg) + 42 tRNA(Asn) + 69 tRNA(Asp) + 4 tRNA(Cys) + 20 tRNA(Gln) + 73 tRNA(Glu) + 59 tRNA(Gly) + 11 tRNA(His) + 51 tRNA(Ile) + 69 tRNA(Leu) + 49 tRNA(Lys) + 24 tRNA(Met) + 28 tRNA(Phe) + 41 tRNA(Pro) + 40 tRNA(Ser) + 39 tRNA(Thr) + 3 tRNA(Trp) + 18 tRNA(Tyr) + 64 tRNA(Val) + YDL126C_peptide | cytoplasm | - | - | -
r_YDL145C_peptide_translation | 4810 H2O + 2405 ATP + 2405 GTP + 91 Ala-tRNA(Ala) + 55 Arg-tRNA(Arg) + 55 Asn-tRNA(Asn) + 75 Asp-tRNA(Asp) + 11 Cys-tRNA(Cys) + 52 Gln-tRNA(Gln) + 86 Glu-tRNA(Glu) + 62 Gly-tRNA(Gly) + 30 His-tRNA(His) + 82 Ile-tRNA(Ile) + 112 Leu-tRNA(Leu) + 79 Lys-tRNA(Lys) + 20 Met-tRNA(Met) + 52 Phe-tRNA(Phe) + 51 Pro-tRNA(Pro) + 81 Ser-tRNA(Ser) + 67 Thr-tRNA(Thr) + 19 Trp-tRNA(Trp) + 38 Tyr-tRNA(Tyr) + 84 Val-tRNA(Val) -> 4810 H+ + 4810 phosphate + 2405 ADP + 2405 GDP + 91 tRNA(Ala) + 55 tRNA(Arg) + 55 tRNA(Asn) + 75 tRNA(Asp) + 11 tRNA(Cys) + 52 tRNA(Gln) + 86 tRNA(Glu) + 62 tRNA(Gly) + 30 tRNA(His) + 82 tRNA(Ile) + 112 tRNA(Leu) + 79 tRNA(Lys) + 20 tRNA(Met) + 52 tRNA(Phe) + 51 tRNA(Pro) + 81 tRNA(Ser) + 67 tRNA(Thr) + 19 tRNA(Trp) + 38 tRNA(Tyr) + 84 tRNA(Val) + YDL145C_peptide | cytoplasm | - | - | -
r_YDL192W_peptide_translation | 730 H2O + 365 ATP + 365 GTP + 11 Ala-tRNA(Ala) + 12 Arg-tRNA(Arg) + 12 Asn-tRNA(Asn) + 7 Asp-tRNA(Asp) + Cys-tRNA(Cys) + 5 Gln-tRNA(Gln) + 14 Glu-tRNA(Glu) + 15 Gly-tRNA(Gly) + 2 His-tRNA(His) + 11 Ile-tRNA(Ile) + 19 Leu-tRNA(Leu) + 9 Lys-tRNA(Lys) + 7 Met-tRNA(Met) + 8 Phe-tRNA(Phe) + 3 Pro-tRNA(Pro) + 12 Ser-tRNA(Ser) + 12 Thr-tRNA(Thr) + 5 Trp-tRNA(Trp) + 5 Tyr-tRNA(Tyr) + 12 Val-tRNA(Val) -> 730 H+ + 730 phosphate + 365 ADP + 365 GDP + 11 tRNA(Ala) + 12 tRNA(Arg) + 12 tRNA(Asn) + 7 tRNA(Asp) + tRNA(Cys) + 5 tRNA(Gln) + 14 tRNA(Glu) + 15 tRNA(Gly) + 2 tRNA(His) + 11 tRNA(Ile) + 19 tRNA(Leu) + 9 tRNA(Lys) + 7 tRNA(Met) + 8 tRNA(Phe) + 3 tRNA(Pro) + 12 tRNA(Ser) + 12 tRNA(Thr) + 5 tRNA(Trp) + 5 tRNA(Tyr) + 12 tRNA(Val) + YDL192W_peptide | cytoplasm | - | - | -
r_YDL195W_peptide_translation | 5098 H2O + 2549 ATP + 2549 GTP + 107 Ala-tRNA(Ala) + 27 Arg-tRNA(Arg) + 100 Asn-tRNA(Asn) + 59 Asp-tRNA(Asp) + 7 Cys-tRNA(Cys) + 57 Gln-tRNA(Gln) + 75 Glu-tRNA(Glu) + 53 Gly-tRNA(Gly) + 22 His-tRNA(His) + 60 Ile-tRNA(Ile) + 110 Leu-tRNA(Leu) + 82 Lys-tRNA(Lys) + 21 Met-tRNA(Met) + 43 Phe-tRNA(Phe) + 111 Pro-tRNA(Pro) + 141 Ser-tRNA(Ser) + 94 Thr-tRNA(Thr) + 19 Trp-tRNA(Trp) + 25 Tyr-tRNA(Tyr) + 61 Val-tRNA(Val) -> 5098 H+ + 5098 phosphate + 2549 ADP + 2549 GDP + 107 tRNA(Ala) + 27 tRNA(Arg) + 100 tRNA(Asn) + 59 tRNA(Asp) + 7 tRNA(Cys) + 57 tRNA(Gln) + 75 tRNA(Glu) + 53 tRNA(Gly) + 22 tRNA(His) + 60 tRNA(Ile) + 110 tRNA(Leu) + 82 tRNA(Lys) + 21 tRNA(Met) + 43 tRNA(Phe) + 111 tRNA(Pro) + 141 tRNA(Ser) + 94 tRNA(Thr) + 19 tRNA(Trp) + 25 tRNA(Tyr) + 61 tRNA(Val) + YDL195W_peptide | cytoplasm | - | - | -
r_YDL229W_peptide_translation | 2458 H2O + 1229 ATP + 1229 GTP + 62 Ala-tRNA(Ala) + 29 Arg-tRNA(Arg) + 22 Asn-tRNA(Asn) + 38 Asp-tRNA(Asp) + 3 Cys-tRNA(Cys) + 24 Gln-tRNA(Gln) + 50 Glu-tRNA(Glu) + 42 Gly-tRNA(Gly) + 5 His-tRNA(His) + 35 Ile-tRNA(Ile) + 51 Leu-tRNA(Leu) + 47 Lys-tRNA(Lys) + 11 Met-tRNA(Met) + 26 Phe-tRNA(Phe) + 20 Pro-tRNA(Pro) + 43 Ser-tRNA(Ser) + 45 Thr-tRNA(Thr) + Trp-tRNA(Trp) + 9 Tyr-tRNA(Tyr) + 51 Val-tRNA(Val) -> 2458 H+ + 2458 phosphate + 1229 ADP + 1229 GDP + 62 tRNA(Ala) + 29 tRNA(Arg) + 22 tRNA(Asn) + 38 tRNA(Asp) + 3 tRNA(Cys) + 24 tRNA(Gln) + 50 tRNA(Glu) + 42 tRNA(Gly) + 5 tRNA(His) + 35 tRNA(Ile) + 51 tRNA(Leu) + 47 tRNA(Lys) + 11 tRNA(Met) + 26 tRNA(Phe) + 20 tRNA(Pro) + 43 tRNA(Ser) + 45 tRNA(Thr) + tRNA(Trp) + 9 tRNA(Tyr) + 51 tRNA(Val) + YDL229W_peptide | cytoplasm | - | - | -
r_YDL232W_peptide_translation | 150 H2O + 75 ATP + 75 GTP + 2 Ala-tRNA(Ala) + 2 Asn-tRNA(Asn) + 2 Asp-tRNA(Asp) + Gln-tRNA(Gln) + Glu-tRNA(Glu) + Gly-tRNA(Gly) + His-tRNA(His) + 5 Ile-tRNA(Ile) + 3 Leu-tRNA(Leu) + Lys-tRNA(Lys) + 5 Met-tRNA(Met) + Phe-tRNA(Phe) + Pro-tRNA(Pro) + 4 Ser-tRNA(Ser) + 3 Thr-tRNA(Thr) + Tyr-tRNA(Tyr) + 3 Val-tRNA(Val) -> 150 H+ + 150 phosphate + 75 ADP + 75 GDP + 2 tRNA(Ala) + 2 tRNA(Asn) + 2 tRNA(Asp) + tRNA(Gln) + tRNA(Glu) + tRNA(Gly) + tRNA(His) + 5 tRNA(Ile) + 3 tRNA(Leu) + tRNA(Lys) + 5 tRNA(Met) + tRNA(Phe) + tRNA(Pro) + 4 tRNA(Ser) + 3 tRNA(Thr) + tRNA(Tyr) + 3 tRNA(Val) + YDL232W_peptide | cytoplasm | - | - | -
r_YDR057W_peptide_translation | 2174 H2O + 1087 ATP + 1087 GTP + 26 Ala-tRNA(Ala) + 19 Arg-tRNA(Arg) + 46 Asn-tRNA(Asn) + 37 Asp-tRNA(Asp) + 9 Cys-tRNA(Cys) + 20 Gln-tRNA(Gln) + 50 Glu-tRNA(Glu) + 30 Gly-tRNA(Gly) + 8 His-tRNA(His) + 47 Ile-tRNA(Ile) + 48 Leu-tRNA(Leu) + 27 Lys-tRNA(Lys) + 14 Met-tRNA(Met) + 21 Phe-tRNA(Phe) + 15 Pro-tRNA(Pro) + 42 Ser-tRNA(Ser) + 31 Thr-tRNA(Thr) + 5 Trp-tRNA(Trp) + 19 Tyr-tRNA(Tyr) + 29 Val-tRNA(Val) -> 2174 H+ + 2174 phosphate + 1087 ADP + 1087 GDP + 26 tRNA(Ala) + 19 tRNA(Arg) + 46 tRNA(Asn) + 37 tRNA(Asp) + 9 tRNA(Cys) + 20 tRNA(Gln) + 50 tRNA(Glu) + 30 tRNA(Gly) + 8 tRNA(His) + 47 tRNA(Ile) + 48 tRNA(Leu) + 27 tRNA(Lys) + 14 tRNA(Met) + 21 tRNA(Phe) + 15 tRNA(Pro) + 42 tRNA(Ser) + 31 tRNA(Thr) + 5 tRNA(Trp) + 19 tRNA(Tyr) + 29 tRNA(Val) + YDR057W_peptide | cytoplasm | - | - | -
r_YDR086C_peptide_translation | 326 H2O + 163 ATP + 163 GTP + 7 Ala-tRNA(Ala) + 3 Arg-tRNA(Arg) + 2 Asn-tRNA(Asn) + Asp-tRNA(Asp) + Cys-tRNA(Cys) + 3 Gln-tRNA(Gln) + 8 Glu-tRNA(Glu) + 6 Gly-tRNA(Gly) + His-tRNA(His) + 10 Ile-tRNA(Ile) + 4 Leu-tRNA(Leu) + 11 Lys-tRNA(Lys) + 2 Met-tRNA(Met) + 3 Phe-tRNA(Phe) + 3 Pro-tRNA(Pro) + 2 Ser-tRNA(Ser) + 2 Thr-tRNA(Thr) + 3 Tyr-tRNA(Tyr) + 9 Val-tRNA(Val) -> 326 H+ + 326 phosphate + 163 ADP + 163 GDP + 7 tRNA(Ala) + 3 tRNA(Arg) + 2 tRNA(Asn) + tRNA(Asp) + tRNA(Cys) + 3 tRNA(Gln) + 8 tRNA(Glu) + 6 tRNA(Gly) + tRNA(His) + 10 tRNA(Ile) + 4 tRNA(Leu) + 11 tRNA(Lys) + 2 tRNA(Met) + 3 tRNA(Phe) + 3 tRNA(Pro) + 2 tRNA(Ser) + 2 tRNA(Thr) + 3 tRNA(Tyr) + 9 tRNA(Val) + YDR086C_peptide | cytoplasm | - | - | -
r_YDR166C_peptide_translation | 3890 H2O + 1945 ATP + 1945 GTP + 25 Ala-tRNA(Ala) + 33 Arg-tRNA(Arg) + 91 Asn-tRNA(Asn) + 51 Asp-tRNA(Asp) + 14 Cys-tRNA(Cys) + 57 Gln-tRNA(Gln) + 67 Glu-tRNA(Glu) + 32 Gly-tRNA(Gly) + 11 His-tRNA(His) + 93 Ile-tRNA(Ile) + 109 Leu-tRNA(Leu) + 72 Lys-tRNA(Lys) + 15 Met-tRNA(Met) + 52 Phe-tRNA(Phe) + 27 Pro-tRNA(Pro) + 95 Ser-tRNA(Ser) + 54 Thr-tRNA(Thr) + 10 Trp-tRNA(Trp) + 32 Tyr-tRNA(Tyr) + 32 Val-tRNA(Val) -> 3890 H+ + 3890 phosphate + 1945 ADP + 1945 GDP + 25 tRNA(Ala) + 33 tRNA(Arg) + 91 tRNA(Asn) + 51 tRNA(Asp) + 14 tRNA(Cys) + 57 tRNA(Gln) + 67 tRNA(Glu) + 32 tRNA(Gly) + 11 tRNA(His) + 93 tRNA(Ile) + 109 tRNA(Leu) + 72 tRNA(Lys) + 15 tRNA(Met) + 52 tRNA(Phe) + 27 tRNA(Pro) + 95 tRNA(Ser) + 54 tRNA(Thr) + 10 tRNA(Trp) + 32 tRNA(Tyr) + 32 tRNA(Val) + YDR166C_peptide | cytoplasm | - | - | -
r_YDR238C_peptide_translation | 3898 H2O + 1949 ATP + 1949 GTP + 76 Ala-tRNA(Ala) + 37 Arg-tRNA(Arg) + 53 Asn-tRNA(Asn) + 63 Asp-tRNA(Asp) + 10 Cys-tRNA(Cys) + 34 Gln-tRNA(Gln) + 73 Glu-tRNA(Glu) + 33 Gly-tRNA(Gly) + 20 His-tRNA(His) + 76 Ile-tRNA(Ile) + 112 Leu-tRNA(Leu) + 74 Lys-tRNA(Lys) + 21 Met-tRNA(Met) + 33 Phe-tRNA(Phe) + 33 Pro-tRNA(Pro) + 65 Ser-tRNA(Ser) + 56 Thr-tRNA(Thr) + 5 Trp-tRNA(Trp) + 23 Tyr-tRNA(Tyr) + 77 Val-tRNA(Val) -> 3898 H+ + 3898 phosphate + 1949 ADP + 1949 GDP + 76 tRNA(Ala) + 37 tRNA(Arg) + 53 tRNA(Asn) + 63 tRNA(Asp) + 10 tRNA(Cys) + 34 tRNA(Gln) + 73 tRNA(Glu) + 33 tRNA(Gly) + 20 tRNA(His) + 76 tRNA(Ile) + 112 tRNA(Leu) + 74 tRNA(Lys) + 21 tRNA(Met) + 33 tRNA(Phe) + 33 tRNA(Pro) + 65 tRNA(Ser) + 56 tRNA(Thr) + 5 tRNA(Trp) + 23 tRNA(Tyr) + 77 tRNA(Val) + YDR238C_peptide | cytoplasm | - | - | -
r_YDR245W_peptide_translation | 1578 H2O + 789 ATP + 789 GTP + 15 Ala-tRNA(Ala) + 26 Arg-tRNA(Arg) + 22 Asn-tRNA(Asn) + 22 Asp-tRNA(Asp) + 5 Cys-tRNA(Cys) + 11 Gln-tRNA(Gln) + 31 Glu-tRNA(Glu) + 19 Gly-tRNA(Gly) + 7 His-tRNA(His) + 24 Ile-tRNA(Ile) + 39 Leu-tRNA(Leu) + 25 Lys-tRNA(Lys) + 11 Met-tRNA(Met) + 20 Phe-tRNA(Phe) + 16 Pro-tRNA(Pro) + 37 Ser-tRNA(Ser) + 16 Thr-tRNA(Thr) + 18 Trp-tRNA(Trp) + 20 Tyr-tRNA(Tyr) + 10 Val-tRNA(Val) -> 1578 H+ + 1578 phosphate + 789 ADP + 789 GDP + 15 tRNA(Ala) + 26 tRNA(Arg) + 22 tRNA(Asn) + 22 tRNA(Asp) + 5 tRNA(Cys) + 11 tRNA(Gln) + 31 tRNA(Glu) + 19 tRNA(Gly) + 7 tRNA(His) + 24 tRNA(Ile) + 39 tRNA(Leu) + 25 tRNA(Lys) + 11 tRNA(Met) + 20 tRNA(Phe) + 16 tRNA(Pro) + 37 tRNA(Ser) + 16 tRNA(Thr) + 18 tRNA(Trp) + 20 tRNA(Tyr) + 10 tRNA(Val) + YDR245W_peptide | cytoplasm | - | - | -
r_YDR246W_peptide_translation | 882 H2O + 441 ATP + 441 GTP + 9 Ala-tRNA(Ala) + 8 Arg-tRNA(Arg) + 20 Asn-tRNA(Asn) + 11 Asp-tRNA(Asp) + 2 Cys-tRNA(Cys) + 13 Gln-tRNA(Gln) + 9 Glu-tRNA(Glu) + 11 Gly-tRNA(Gly) + 2 His-tRNA(His) + 15 Ile-tRNA(Ile) + 19 Leu-tRNA(Leu) + 16 Lys-tRNA(Lys) + 9 Met-tRNA(Met) + 11 Phe-tRNA(Phe) + 10 Pro-tRNA(Pro) + 18 Ser-tRNA(Ser) + 18 Thr-tRNA(Thr) + Trp-tRNA(Trp) + 9 Tyr-tRNA(Tyr) + 9 Val-tRNA(Val) -> 882 H+ + 882 phosphate + 441 ADP + 441 GDP + 9 tRNA(Ala) + 8 tRNA(Arg) + 20 tRNA(Asn) + 11 tRNA(Asp) + 2 tRNA(Cys) + 13 tRNA(Gln) + 9 tRNA(Glu) + 11 tRNA(Gly) + 2 tRNA(His) + 15 tRNA(Ile) + 19 tRNA(Leu) + 16 tRNA(Lys) + 9 tRNA(Met) + 11 tRNA(Phe) + 10 tRNA(Pro) + 18 tRNA(Ser) + 18 tRNA(Thr) + tRNA(Trp) + 9 tRNA(Tyr) + 9 tRNA(Val) + YDR246W_peptide | cytoplasm | - | - | -
r_YDR292C_peptide_translation | 2490 H2O + 1245 ATP + 1245 GTP + 32 Ala-tRNA(Ala) + 19 Arg-tRNA(Arg) + 46 Asn-tRNA(Asn) + 42 Asp-tRNA(Asp) + 4 Cys-tRNA(Cys) + 35 Gln-tRNA(Gln) + 33 Glu-tRNA(Glu) + 43 Gly-tRNA(Gly) + 13 His-tRNA(His) + 30 Ile-tRNA(Ile) + 60 Leu-tRNA(Leu) + 54 Lys-tRNA(Lys) + 12 Met-tRNA(Met) + 30 Phe-tRNA(Phe) + 13 Pro-tRNA(Pro) + 52 Ser-tRNA(Ser) + 41 Thr-tRNA(Thr) + 5 Trp-tRNA(Trp) + 15 Tyr-tRNA(Tyr) + 43 Val-tRNA(Val) -> 2490 H+ + 2490 phosphate + 1245 ADP + 1245 GDP + 32 tRNA(Ala) + 19 tRNA(Arg) + 46 tRNA(Asn) + 42 tRNA(Asp) + 4 tRNA(Cys) + 35 tRNA(Gln) + 33 tRNA(Glu) + 43 tRNA(Gly) + 13 tRNA(His) + 30 tRNA(Ile) + 60 tRNA(Leu) + 54 tRNA(Lys) + 12 tRNA(Met) + 30 tRNA(Phe) + 13 tRNA(Pro) + 52 tRNA(Ser) + 41 tRNA(Thr) + 5 tRNA(Trp) + 15 tRNA(Tyr) + 43 tRNA(Val) + YDR292C_peptide | cytoplasm | - | - | -
r_YDR320C_peptide_translation | 2678 H2O + 1339 ATP + 1339 GTP + 35 Ala-tRNA(Ala) + 19 Arg-tRNA(Arg) + 53 Asn-tRNA(Asn) + 56 Asp-tRNA(Asp) + 2 Cys-tRNA(Cys) + 15 Gln-tRNA(Gln) + 47 Glu-tRNA(Glu) + 18 Gly-tRNA(Gly) + 9 His-tRNA(His) + 43 Ile-tRNA(Ile) + 59 Leu-tRNA(Leu) + 64 Lys-tRNA(Lys) + 15 Met-tRNA(Met) + 25 Phe-tRNA(Phe) + 39 Pro-tRNA(Pro) + 80 Ser-tRNA(Ser) + 45 Thr-tRNA(Thr) + 7 Trp-tRNA(Trp) + 15 Tyr-tRNA(Tyr) + 23 Val-tRNA(Val) -> 2678 H+ + 2678 phosphate + 1339 ADP + 1339 GDP + 35 tRNA(Ala) + 19 tRNA(Arg) + 53 tRNA(Asn) + 56 tRNA(Asp) + 2 tRNA(Cys) + 15 tRNA(Gln) + 47 tRNA(Glu) + 18 tRNA(Gly) + 9 tRNA(His) + 43 tRNA(Ile) + 59 tRNA(Leu) + 64 tRNA(Lys) + 15 tRNA(Met) + 25 tRNA(Phe) + 39 tRNA(Pro) + 80 tRNA(Ser) + 45 tRNA(Thr) + 7 tRNA(Trp) + 15 tRNA(Tyr) + 23 tRNA(Val) + YDR320C_peptide | cytoplasm | - | - | -
r_YDR331W_peptide_translation | 1650 H2O + 825 ATP + 825 GTP + 23 Ala-tRNA(Ala) + 16 Arg-tRNA(Arg) + 29 Asn-tRNA(Asn) + 37 Asp-tRNA(Asp) + 4 Cys-tRNA(Cys) + 11 Gln-tRNA(Gln) + 21 Glu-tRNA(Glu) + 12 Gly-tRNA(Gly) + 14 His-tRNA(His) + 30 Ile-tRNA(Ile) + 39 Leu-tRNA(Leu) + 20 Lys-tRNA(Lys) + 12 Met-tRNA(Met) + 25 Phe-tRNA(Phe) + 9 Pro-tRNA(Pro) + 34 Ser-tRNA(Ser) + 27 Thr-tRNA(Thr) + 4 Trp-tRNA(Trp) + 20 Tyr-tRNA(Tyr) + 25 Val-tRNA(Val) -> 1650 H+ + 1650 phosphate + 825 ADP + 825 GDP + 23 tRNA(Ala) + 16 tRNA(Arg) + 29 tRNA(Asn) + 37 tRNA(Asp) + 4 tRNA(Cys) + 11 tRNA(Gln) + 21 tRNA(Glu) + 12 tRNA(Gly) + 14 tRNA(His) + 30 tRNA(Ile) + 39 tRNA(Leu) + 20 tRNA(Lys) + 12 tRNA(Met) + 25 tRNA(Phe) + 9 tRNA(Pro) + 34 tRNA(Ser) + 27 tRNA(Thr) + 4 tRNA(Trp) + 20 tRNA(Tyr) + 25 tRNA(Val) + YDR331W_peptide | cytoplasm | - | - | -
r_YDR358W_peptide_translation | 2234 H2O + 1117 ATP + 1117 GTP + 33 Ala-tRNA(Ala) + 22 Arg-tRNA(Arg) + 34 Asn-tRNA(Asn) + 41 Asp-tRNA(Asp) + 4 Cys-tRNA(Cys) + 28 Gln-tRNA(Gln) + 41 Glu-tRNA(Glu) + 22 Gly-tRNA(Gly) + 6 His-tRNA(His) + 31 Ile-tRNA(Ile) + 70 Leu-tRNA(Leu) + 50 Lys-tRNA(Lys) + 10 Met-tRNA(Met) + 14 Phe-tRNA(Phe) + 29 Pro-tRNA(Pro) + 55 Ser-tRNA(Ser) + 27 Thr-tRNA(Thr) + 2 Trp-tRNA(Trp) + 14 Tyr-tRNA(Tyr) + 25 Val-tRNA(Val) -> 2234 H+ + 2234 phosphate + 1117 ADP + 1117 GDP + 33 tRNA(Ala) + 22 tRNA(Arg) + 34 tRNA(Asn) + 41 tRNA(Asp) + 4 tRNA(Cys) + 28 tRNA(Gln) + 41 tRNA(Glu) + 22 tRNA(Gly) + 6 tRNA(His) + 31 tRNA(Ile) + 70 tRNA(Leu) + 50 tRNA(Lys) + 10 tRNA(Met) + 14 tRNA(Phe) + 29 tRNA(Pro) + 55 tRNA(Ser) + 27 tRNA(Thr) + 2 tRNA(Trp) + 14 tRNA(Tyr) + 25 tRNA(Val) + YDR358W_peptide | cytoplasm | - | - | -
r_YDR434W_peptide_translation | 2142 H2O + 1071 ATP + 1071 GTP + 25 Ala-tRNA(Ala) + 11 Arg-tRNA(Arg) + 35 Asn-tRNA(Asn) + 33 Asp-tRNA(Asp) + 4 Cys-tRNA(Cys) + 24 Gln-tRNA(Gln) + 34 Glu-tRNA(Glu) + 22 Gly-tRNA(Gly) + 13 His-tRNA(His) + 33 Ile-tRNA(Ile) + 66 Leu-tRNA(Leu) + 25 Lys-tRNA(Lys) + 12 Met-tRNA(Met) + 28 Phe-tRNA(Phe) + 25 Pro-tRNA(Pro) + 43 Ser-tRNA(Ser) + 30 Thr-tRNA(Thr) + 10 Trp-tRNA(Trp) + 22 Tyr-tRNA(Tyr) + 40 Val-tRNA(Val) -> 2142 H+ + 2142 phosphate + 1071 ADP + 1071 GDP + 25 tRNA(Ala) + 11 tRNA(Arg) + 35 tRNA(Asn) + 33 tRNA(Asp) + 4 tRNA(Cys) + 24 tRNA(Gln) + 34 tRNA(Glu) + 22 tRNA(Gly) + 13 tRNA(His) + 33 tRNA(Ile) + 66 tRNA(Leu) + 25 tRNA(Lys) + 12 tRNA(Met) + 28 tRNA(Phe) + 25 tRNA(Pro) + 43 tRNA(Ser) + 30 tRNA(Thr) + 10 tRNA(Trp) + 22 tRNA(Tyr) + 40 tRNA(Val) + YDR434W_peptide | cytoplasm | - | - | -
r_YDR472W_peptide_translation | 1138 H2O + 569 ATP + 569 GTP + 17 Ala-tRNA(Ala) + 17 Arg-tRNA(Arg) + 13 Asn-tRNA(Asn) + 12 Asp-tRNA(Asp) + 4 Cys-tRNA(Cys) + 17 Gln-tRNA(Gln) + 16 Glu-tRNA(Glu) + 17 Gly-tRNA(Gly) + 6 His-tRNA(His) + 17 Ile-tRNA(Ile) + 27 Leu-tRNA(Leu) + 11 Lys-tRNA(Lys) + 8 Met-tRNA(Met) + 17 Phe-tRNA(Phe) + 11 Pro-tRNA(Pro) + 37 Ser-tRNA(Ser) + 16 Thr-tRNA(Thr) + Trp-tRNA(Trp) + 10 Tyr-tRNA(Tyr) + 10 Val-tRNA(Val) -> 1138 H+ + 1138 phosphate + 569 ADP + 569 GDP + 17 tRNA(Ala) + 17 tRNA(Arg) + 13 tRNA(Asn) + 12 tRNA(Asp) + 4 tRNA(Cys) + 17 tRNA(Gln) + 16 tRNA(Glu) + 17 tRNA(Gly) + 6 tRNA(His) + 17 tRNA(Ile) + 27 tRNA(Leu) + 11 tRNA(Lys) + 8 tRNA(Met) + 17 tRNA(Phe) + 11 tRNA(Pro) + 37 tRNA(Ser) + 16 tRNA(Thr) + tRNA(Trp) + 10 tRNA(Tyr) + 10 tRNA(Val) + YDR472W_peptide | cytoplasm | - | - | -
r_YEL002C_peptide_translation | 1726 H2O + 863 ATP + 863 GTP + 16 Ala-tRNA(Ala) + 17 Arg-tRNA(Arg) + 27 Asn-tRNA(Asn) + 23 Asp-tRNA(Asp) + 4 Cys-tRNA(Cys) + 15 Gln-tRNA(Gln) + 30 Glu-tRNA(Glu) + 22 Gly-tRNA(Gly) + 8 His-tRNA(His) + 27 Ile-tRNA(Ile) + 38 Leu-tRNA(Leu) + 28 Lys-tRNA(Lys) + 3 Met-tRNA(Met) + 28 Phe-tRNA(Phe) + 16 Pro-tRNA(Pro) + 41 Ser-tRNA(Ser) + 27 Thr-tRNA(Thr) + 9 Trp-tRNA(Trp) + 20 Tyr-tRNA(Tyr) + 32 Val-tRNA(Val) -> 1726 H+ + 1726 phosphate + 863 ADP + 863 GDP + 16 tRNA(Ala) + 17 tRNA(Arg) + 27 tRNA(Asn) + 23 tRNA(Asp) + 4 tRNA(Cys) + 15 tRNA(Gln) + 30 tRNA(Glu) + 22 tRNA(Gly) + 8 tRNA(His) + 27 tRNA(Ile) + 38 tRNA(Leu) + 28 tRNA(Lys) + 3 tRNA(Met) + 28 tRNA(Phe) + 16 tRNA(Pro) + 41 tRNA(Ser) + 27 tRNA(Thr) + 9 tRNA(Trp) + 20 tRNA(Tyr) + 32 tRNA(Val) + YEL002C_peptide | cytoplasm | - | - | -
r_YEL022W_peptide_translation | 5842 H2O + 2921 ATP + 2921 GTP + 60 Ala-tRNA(Ala) + 46 Arg-tRNA(Arg) + 99 Asn-tRNA(Asn) + 95 Asp-tRNA(Asp) + 17 Cys-tRNA(Cys) + 51 Gln-tRNA(Gln) + 116 Glu-tRNA(Glu) + 53 Gly-tRNA(Gly) + 24 His-tRNA(His) + 139 Ile-tRNA(Ile) + 176 Leu-tRNA(Leu) + 110 Lys-tRNA(Lys) + 23 Met-tRNA(Met) + 78 Phe-tRNA(Phe) + 43 Pro-tRNA(Pro) + 138 Ser-tRNA(Ser) + 91 Thr-tRNA(Thr) + 8 Trp-tRNA(Trp) + 34 Tyr-tRNA(Tyr) + 59 Val-tRNA(Val) -> 5842 H+ + 5842 phosphate + 2921 ADP + 2921 GDP + 60 tRNA(Ala) + 46 tRNA(Arg) + 99 tRNA(Asn) + 95 tRNA(Asp) + 17 tRNA(Cys) + 51 tRNA(Gln) + 116 tRNA(Glu) + 53 tRNA(Gly) + 24 tRNA(His) + 139 tRNA(Ile) + 176 tRNA(Leu) + 110 tRNA(Lys) + 23 tRNA(Met) + 78 tRNA(Phe) + 43 tRNA(Pro) + 138 tRNA(Ser) + 91 tRNA(Thr) + 8 tRNA(Trp) + 34 tRNA(Tyr) + 59 tRNA(Val) + YEL022W_peptide | cytoplasm | - | - | -
r_YEL036C_peptide_translation | 2006 H2O + 1003 ATP + 1003 GTP + 18 Ala-tRNA(Ala) + 25 Arg-tRNA(Arg) + 31 Asn-tRNA(Asn) + 41 Asp-tRNA(Asp) + Cys-tRNA(Cys) + 38 Gln-tRNA(Gln) + 33 Glu-tRNA(Glu) + 30 Gly-tRNA(Gly) + 14 His-tRNA(His) + 24 Ile-tRNA(Ile) + 42 Leu-tRNA(Leu) + 28 Lys-tRNA(Lys) + 14 Met-tRNA(Met) + 27 Phe-tRNA(Phe) + 27 Pro-tRNA(Pro) + 33 Ser-tRNA(Ser) + 18 Thr-tRNA(Thr) + 13 Trp-tRNA(Trp) + 16 Tyr-tRNA(Tyr) + 28 Val-tRNA(Val) -> 2006 H+ + 2006 phosphate + 1003 ADP + 1003 GDP + 18 tRNA(Ala) + 25 tRNA(Arg) + 31 tRNA(Asn) + 41 tRNA(Asp) + tRNA(Cys) + 38 tRNA(Gln) + 33 tRNA(Glu) + 30 tRNA(Gly) + 14 tRNA(His) + 24 tRNA(Ile) + 42 tRNA(Leu) + 28 tRNA(Lys) + 14 tRNA(Met) + 27 tRNA(Phe) + 27 tRNA(Pro) + 33 tRNA(Ser) + 18 tRNA(Thr) + 13 tRNA(Trp) + 16 tRNA(Tyr) + 28 tRNA(Val) + YEL036C_peptide | cytoplasm | - | - | -
r_YEL037C_peptide_translation | 1598 H2O + 799 ATP + 799 GTP + 48 Ala-tRNA(Ala) + 14 Arg-tRNA(Arg) + 14 Asn-tRNA(Asn) + 22 Asp-tRNA(Asp) + 4 Cys-tRNA(Cys) + 25 Gln-tRNA(Gln) + 46 Glu-tRNA(Glu) + 30 Gly-tRNA(Gly) + 2 His-tRNA(His) + 15 Ile-tRNA(Ile) + 29 Leu-tRNA(Leu) + 15 Lys-tRNA(Lys) + 11 Met-tRNA(Met) + 11 Phe-tRNA(Phe) + 24 Pro-tRNA(Pro) + 29 Ser-tRNA(Ser) + 30 Thr-tRNA(Thr) + 6 Tyr-tRNA(Tyr) + 24 Val-tRNA(Val) -> 1598 H+ + 1598 phosphate + 799 ADP + 799 GDP + 48 tRNA(Ala) + 14 tRNA(Arg) + 14 tRNA(Asn) + 22 tRNA(Asp) + 4 tRNA(Cys) + 25 tRNA(Gln) + 46 tRNA(Glu) + 30 tRNA(Gly) + 2 tRNA(His) + 15 tRNA(Ile) + 29 tRNA(Leu) + 15 tRNA(Lys) + 11 tRNA(Met) + 11 tRNA(Phe) + 24 tRNA(Pro) + 29 tRNA(Ser) + 30 tRNA(Thr) + 6 tRNA(Tyr) + 24 tRNA(Val) + YEL037C_peptide | cytoplasm | - | - | -
r_YER001W_peptide_translation | 3054 H2O + 1527 ATP + 1527 GTP + 43 Ala-tRNA(Ala) + 36 Arg-tRNA(Arg) + 46 Asn-tRNA(Asn) + 52 Asp-tRNA(Asp) + 10 Cys-tRNA(Cys) + 25 Gln-tRNA(Gln) + 52 Glu-tRNA(Glu) + 34 Gly-tRNA(Gly) + 24 His-tRNA(His) + 42 Ile-tRNA(Ile) + 66 Leu-tRNA(Leu) + 65 Lys-tRNA(Lys) + 12 Met-tRNA(Met) + 47 Phe-tRNA(Phe) + 30 Pro-tRNA(Pro) + 46 Ser-tRNA(Ser) + 47 Thr-tRNA(Thr) + 13 Trp-tRNA(Trp) + 34 Tyr-tRNA(Tyr) + 39 Val-tRNA(Val) -> 3054 H+ + 3054 phosphate + 1527 ADP + 1527 GDP + 43 tRNA(Ala) + 36 tRNA(Arg) + 46 tRNA(Asn) + 52 tRNA(Asp) + 10 tRNA(Cys) + 25 tRNA(Gln) + 52 tRNA(Glu) + 34 tRNA(Gly) + 24 tRNA(His) + 42 tRNA(Ile) + 66 tRNA(Leu) + 65 tRNA(Lys) + 12 tRNA(Met) + 47 tRNA(Phe) + 30 tRNA(Pro) + 46 tRNA(Ser) + 47 tRNA(Thr) + 13 tRNA(Trp) + 34 tRNA(Tyr) + 39 tRNA(Val) + YER001W_peptide | cytoplasm | - | - | -